Transport, Inner Membrane in Zymomonas mobilis subsp. mobilis ZM4 = ATCC 31821
Subsystem of iZM4_478 (danlab-uw/zmRBA), a genome-scale metabolic model of Zymomonas mobilis subsp. mobilis ZM4 = ATCC 31821. It holds 41 reactions and 11 genes.

reaction | equation | compartment | EC | gene rule | PMID
3DHQtpp: 3-dehydroquinate transport | 3-Dehydroquinate [cytoplasm] => 3-Dehydroquinate [periplasm] | several | - | - | -
3DHSKtpp: 3-dehydroshikimate transport | 3-Dehydroshikimate [cytoplasm] => 3-Dehydroshikimate [periplasm] | several | - | - | -
4HBZtpp: 4-hydroxybenzoate transport | 4-Hydroxybenzoate [cytoplasm] => 4-Hydroxybenzoate [periplasm] | several | - | - | -
ACALDtpp: acetaldehyde reversible transport (periplasm) | Acetaldehyde [periplasm] <=> Acetaldehyde [cytoplasm] | several | - | - | -
ACt2rpp: acetate reversible transport via proton symport (periplasm) | Acetate [periplasm] + H+ [periplasm] <=> Acetate [cytoplasm] + H+ [cytoplasm] | several | - | - | -
ACt4pp: Na+/Acetate symport (periplasm) | Acetate [periplasm] + Sodium [periplasm] => Acetate [cytoplasm] + Sodium [cytoplasm] | several | - | - | -
ACTNtpp: Acetoin transport | (S)-acetoin [cytoplasm] => (S)-acetoin [periplasm] | several | - | - | -
ADEt2rpp: adenine transport via proton symport (reversible) (periplasm) | Adenine [periplasm] + H+ [periplasm] <=> Adenine [cytoplasm] + H+ [cytoplasm] | several | - | ZMO0969 | -
ARGt3pp: L-arginine transport out via proton antiport (cytoplasm to periplasm) | L-Arginine [cytoplasm] + H+ [periplasm] => L-Arginine [periplasm] + H+ [cytoplasm] | several | - | ZMO1973 | -
BTNt2pp: Biotin transport via proton symport (periplasm) | Biotin [periplasm] + H+ [periplasm] <=> Biotin [cytoplasm] + H+ [cytoplasm] | several | - | - | -
BUTSO3abcpp: butanesulfonate transport via ABC system (periplasm) | ATP [cytoplasm] + butanesulfonate [periplasm] + H2O [cytoplasm] => ADP [cytoplasm] + butanesulfonate [cytoplasm] + H+ [cytoplasm] + Phosphate [cytoplasm] | several | - | ZMO1261 and ZMO1262 and ZMO1263 | -
CO2tpp: CO2 transporter via diffusion (periplasm) | CO2 [periplasm] <=> CO2 [cytoplasm] | several | - | - | -
CYNTt2pp: Cyanate transport via proton symport (periplasm) | Cyanate [periplasm] + H+ [periplasm] => Cyanate [cytoplasm] + H+ [cytoplasm] | several | - | ZMO0052 | -
D__LACt2pp: D-lactate transport via proton symport (periplasm) | H+ [periplasm] + D-Lactate [periplasm] <=> H+ [cytoplasm] + D-Lactate [cytoplasm] | several | - | - | -
ETHAtpp: Ethanolamine permease | Ethanolamine [periplasm] => Ethanolamine [cytoplasm] | several | - | ZMO1378 | -
ETHSO3abcpp: ethanesulfonate transport via ABC system (periplasm) | ATP [cytoplasm] + ethanesulfonate [periplasm] + H2O [cytoplasm] => ADP [cytoplasm] + ethanesulfonate [cytoplasm] + H+ [cytoplasm] + Phosphate [cytoplasm] | several | - | ZMO1261 and ZMO1262 and ZMO1263 | -
ETOHtrpp: ethanol reversible transport via diffusion (periplasm) | Ethanol [periplasm] <=> Ethanol [cytoplasm] | several | - | - | -
FALDtpp: formaldehyde transport via diffusion (periplasm) | Formaldehyde [periplasm] <=> Formaldehyde [cytoplasm] | several | - | - | -
FRUtpp: Fructose transporter | D-Fructose [periplasm] => D-Fructose [cytoplasm] | several | - | ZMO0366 | -
GCALDtpp: Glycoaldehyde transport | Glycolaldehyde [cytoplasm] => Glycolaldehyde [periplasm] | several | - | - | -
GLCNt2rpp: D-gluconate transport via proton symport, reversible (periplasm) | D-Gluconate [periplasm] + H+ [periplasm] <=> D-Gluconate [cytoplasm] + H+ [cytoplasm] | several | - | ZMO1756 | -
GLCtpp: Glucose transporter | D-Glucose [periplasm] => D-Glucose [cytoplasm] | several | - | ZMO0366 | -
GLYCtpp: glycerol transport via channel (periplasm) | Glycerol [cytoplasm] <=> Glycerol [periplasm] | several | - | - | -
H2Otpp: H2O transport via diffusion (periplasm) | H2O [periplasm] <=> H2O [cytoplasm] | several | - | - | -
H2St1pp: h2s transport (periplasm) | Hydrogen sulfide [cytoplasm] => Hydrogen sulfide [periplasm] | several | - | - | -
H2tpp: hydrogen transport diffusion (periplasm) | H2 [periplasm] <=> H2 [cytoplasm] | several | - | - | -
ISETACabcpp: isethionate transport via ABC system (periplasm) | ATP [cytoplasm] + H2O [cytoplasm] + Isethionic acid [periplasm] => ADP [cytoplasm] + H+ [cytoplasm] + Isethionic acid [cytoplasm] + Phosphate [cytoplasm] | several | - | ZMO1261 and ZMO1262 and ZMO1263 | -
LALADGLUtpp: L-alanyl-D-glutamate transport in via proton symport (periplasm) | L-alanine-D-glutamate [periplasm] + H+ [periplasm] => L-alanine-D-glutamate [cytoplasm] + H+ [cytoplasm] | several | - | ZMO1001 | -
LALALGLUtpp: L-alanyl-L-glutamate transport in via proton symport (periplasm) | L-alanine-L-glutamate [periplasm] + H+ [periplasm] => L-alanine-L-glutamate [cytoplasm] + H+ [cytoplasm] | several | - | ZMO1001 | -
LYSt3pp: L-lysine transport out via proton antiport (cytoplasm to periplasm) | H+ [periplasm] + L-Lysine [cytoplasm] => H+ [cytoplasm] + L-Lysine [periplasm] | several | - | ZMO1973 | -
MEOHtrpp: Methanol reversible transport via diffusion (periplasm) | Methanol [periplasm] <=> Methanol [cytoplasm] | several | - | - | -
MSO3abcpp: methanesulfonate transport via ABC system (periplasm) | ATP [cytoplasm] + H2O [cytoplasm] + methanesulfonate [periplasm] => ADP [cytoplasm] + H+ [cytoplasm] + methanesulfonate [cytoplasm] + Phosphate [cytoplasm] | several | - | ZMO1261 and ZMO1262 and ZMO1263 | -
N2tex: N2 transport | Nitrogen [periplasm] <=> Nitrogen [cytoplasm] | several | - | - | -
NMNPtpp: NMN permease (periplasm) | NMN [periplasm] => NMN [cytoplasm] | several | - | ZMO1564 | -
PNTOt4pp: (R)-Pantothenate transport | Sodium [periplasm] + (R)-Pantothenate [periplasm] => Sodium [cytoplasm] + (R)-Pantothenate [cytoplasm] | several | - | - | -
SKMtpp: shikimate transport | Shikimate [cytoplasm] => Shikimate [periplasm] | several | - | - | -
SUCCt3pp: succinate transport out via proton antiport (periplasm) | H+ [periplasm] + Succinate [cytoplasm] => H+ [cytoplasm] + Succinate [periplasm] | several | - | - | -
SULFACabcpp: sulfoacetate transport via ABC system (periplasm) | ATP [cytoplasm] + H2O [cytoplasm] + sulfoacetate [periplasm] => ADP [cytoplasm] + H+ [cytoplasm] + Phosphate [cytoplasm] + sulfoacetate [cytoplasm] | several | - | ZMO1261 and ZMO1262 and ZMO1263 | -
THMt2pp: Thiamine transport via proton symport (periplasm) | H+ [periplasm] + Thiamin [periplasm] <=> H+ [cytoplasm] + Thiamin [cytoplasm] | several | - | - | -
XYLtpp: Xylose transporter | D-Xylose [periplasm] => D-Xylose [cytoplasm] | several | - | ZMO0366 | -
FUMt1pp: Fumerate transport via diffusion (periplasm to cytosol) | Fumerate [periplasm] <=> Fumarate [cytoplasm] | several | - | - | -